# Quorum sensing - Microbacterium sp. BH-3-3-3
KEGG pathway mih02024
Organism: Microbacterium sp. BH-3-3-3 (Prokaryotes > Bacteria > Actinomycetota > Microbacterium)
Genes are placed on KEGG's reference pathway by orthology. The organism may not use every step.
Class: Cellular Processes > Cellular community - prokaryotes

Quorum sensing (QS) is a regulatory system that allows bacteria to share information about cell density and adjust gene expression accordingly. All QS bacteria produce and release chemical signal molecules called autoinducers (AIs) that increase in concentration as a function of cell density. The most commonly studied AIs belong to one of the following three categories: acylated homoserine lactones, also referred to as AI-1, used by Gram-negative bacteria; peptide signals, used by Gram-positive bacteria; and AI-2, used by both Gram-negative and Gram-positive bacteria. QS can be divided into at least 4 steps: production of AIs by the bacterial cell; release of AIs, either actively or passively, into the surrounding environment; recognition of AIs by specific receptors; and leading to changes in gene regulation once they exceed a threshold concentration. The processes controlled by QS include virulence, competence, conjugation, antibiotic production, motility, sporulation, and biofilm formation.

Interactions and regulation (reference wiring, genes placed by orthology):
* BJP65_02000 [luxS] is linked to R-THMF (relation type not given).

Genes:
* BJP65_02000: S-ribosylhomocysteine lyase [K07173; EC 4.4.1.21]
* BJP65_02780: 3-deoxy-7-phosphoheptulonate synthase [K01626; EC 2.5.1.54]
* BJP65_03865: chorismate-binding protein [K13063; EC 2.6.1.86]
* BJP65_08120: DNA-binding response regulator [K07667]
* BJP65_06770: ABC transporter substrate-binding protein [K02055]
* BJP65_06780: ABC transporter permease [K02053]
* BJP65_06775: ABC transporter permease [K02054]
* BJP65_06785: spermidine/putrescine ABC transporter ATP-binding protein [K02052]
* BJP65_12370: hypothetical protein [K02052]
* BJP65_05755: branched-chain amino acid ABC transporter substrate-binding protein [K01999]
* BJP65_05730: hypothetical protein [K01997]
* BJP65_05735: branched-chain amino acid ABC transporter permease [K01998]
* BJP65_05740: ABC transporter ATP-binding protein [K01995]
* BJP65_05745: ABC transporter ATP-binding protein [K01996]
* BJP65_08755: hypothetical protein [K13075; EC 3.1.1.81]
* BJP65_14835: hypothetical protein [K20276]
* BJP65_06580: hypothetical protein [K20276]
* BJP65_00310: long-chain fatty acid--CoA ligase [K01897; EC 6.2.1.3]
* BJP65_01080: long-chain fatty acid--CoA ligase [K01897; EC 6.2.1.3]
* BJP65_02795: long-chain fatty acid--CoA ligase [K01897; EC 6.2.1.3]
* BJP65_09365: long-chain fatty acid--CoA ligase [K01897; EC 6.2.1.3]
* BJP65_04985: riboflavin biosynthesis protein RibD [K11752; EC 3.5.4.26, 1.1.1.193]
* BJP65_14075: hypothetical protein [K09936]
* BJP65_02935: ABC transporter substrate-binding protein [K02035]
* BJP65_00585: peptide ABC transporter substrate-binding protein [K02035]
* BJP65_03155: hypothetical protein [K02035]
* BJP65_04265: peptide ABC transporter substrate-binding protein [K02035]
* BJP65_06650: ABC transporter substrate-binding protein [K02035]
* BJP65_07945: peptide ABC transporter substrate-binding protein [K02035]
* BJP65_08790: peptide ABC transporter substrate-binding protein [K02035]
* BJP65_14635: ABC transporter substrate-binding protein [K02035]
* BJP65_11455: hypothetical protein [K02035]
* BJP65_10480: hypothetical protein [K02035]
* BJP65_08695: hypothetical protein [K02035]
* BJP65_02930: glutathione ABC transporter permease GsiC [K02033]
* BJP65_03150: hypothetical protein [K02033]
* BJP65_00590: ABC transporter permease [K02033]
* BJP65_04270: ABC transporter permease [K02033]
* BJP65_06645: peptide ABC transporter permease [K02033]
* BJP65_07940: ABC transporter permease [K02033]
* BJP65_08800: peptide ABC transporter permease [K02033]
* BJP65_14640: ABC transporter permease [K02033]
* BJP65_11460: peptide ABC transporter permease [K02033]
* BJP65_10495: hypothetical protein [K02033]
* BJP65_08690: ABC transporter permease [K02033]
* BJP65_03145: hypothetical protein [K02034]
* BJP65_00595: peptide ABC transporter permease [K02034]
* BJP65_04275: peptide ABC transporter permease [K02034]
* BJP65_06640: ABC transporter permease [K02034]
* BJP65_07935: peptide ABC transporter permease [K02034]
* BJP65_14645: ABC transporter permease [K02034]
* BJP65_10490: hypothetical protein [K02034]
* BJP65_08805: peptide ABC transporter ATP-binding protein [K02031]
* BJP65_11465: hypothetical protein [K02031]
* BJP65_02920: glutathione ABC transporter ATP-binding protein [K02031]
* BJP65_03140: hypothetical protein [K02031]
* BJP65_00600: ABC transporter ATP-binding protein [K02031]
* BJP65_15390: glutathione ABC transporter ATP-binding protein [K02031]
* BJP65_14650: ABC transporter ATP-binding protein [K02031]
* BJP65_07930: ABC transporter ATP-binding protein [K02031]
* BJP65_10485: hypothetical protein [K02031]
* BJP65_06635: ABC transporter ATP-binding protein [K02031]
* BJP65_02495: preprotein translocase YidC [K03217]
* BJP65_08995: membrane protein insertase YidC [K03217]
* BJP65_12890: preprotein translocase subunit SecE [K03073]
* BJP65_02185: preprotein translocase subunit SecG [K03075]
* BJP65_06235: preprotein translocase subunit SecY [K03076]
* BJP65_01390: preprotein translocase subunit YajC [K03210]
* BJP65_04475: preprotein translocase subunit SecA [K03070; EC 7.4.2.8]
* BJP65_00010: signal recognition particle-docking protein FtsY [K03110]
* BJP65_00035: signal recognition particle protein [K03106; EC 3.6.5.4]
